A KEGG organism pathway
Organism: Bacillus anthracis SVA11 (Prokaryotes > Bacteria > Bacilli > Bacillus) (part 4 of 8)
Derived from the reference map by orthology, which does not show that the pathway is active here.

## Reaction sequence 49
3. L-Glutamate 5-semialdehyde <=> (S)-1-Pyrroline-5-carboxylate. L-Glutamate 5-semialdehyde <=> (S)-1-Pyrroline-5-carboxylate + H2O (R03314). Non-enzymatic.
4. (S)-1-Pyrroline-5-carboxylate <=> L-Proline. Reaction R01251 (BAPAT_0194, BAPAT_2872, BAPAT_3017, BAPAT_4183), as in step 3 of reaction sequence 46.

## Reaction sequence 50
1. Pyruvate + Thiamin diphosphate => 2-(alpha-Hydroxyethyl)thiamine diphosphate. Pyruvate + Thiamin diphosphate <=> 2-(alpha-Hydroxyethyl)thiamine diphosphate + CO2 (R00014, EC 1.2.4.1, 2.2.1.6). Catalysed by pyruvate dehydrogenase E1 component subunit alpha: BAPAT_4013; pyruvate dehydrogenase E1 component subunit beta: BAPAT_4012; acetolactate synthase I/II/III large subunit: BAPAT_0833, BAPAT_1334, BAPAT_1763; acetolactate synthase I/III small subunit: BAPAT_1335, BAPAT_1764.
2. 2-(alpha-Hydroxyethyl)thiamine diphosphate + Enzyme N6-(lipoyl)lysine <=> [Dihydrolipoyllysine-residue acetyltransferase] S-acetyldihydrolipoyllysine + Thiamin diphosphate (R03270, EC 1.2.4.1). Catalysed by pyruvate dehydrogenase E1 component subunit alpha: BAPAT_4013; pyruvate dehydrogenase E1 component subunit beta: BAPAT_4012.
3. [Dihydrolipoyllysine-residue acetyltransferase] S-acetyldihydrolipoyllysine => Acetyl-CoA + Enzyme N6-(dihydrolipoyl)lysine. Acetyl-CoA + Enzyme N6-(dihydrolipoyl)lysine <=> CoA + [Dihydrolipoyllysine-residue acetyltransferase] S-acetyldihydrolipoyllysine (R02569, EC 2.3.1.12). Catalysed by pyruvate dehydrogenase E2 component (dihydrolipoyllysine-residue acetyltransferase): BAPAT_2665, BAPAT_4011.
* Alternative to steps 1-3: Pyruvate <=> Acetyl-CoA. Pyruvate + CoA + NAD+ <=> Acetyl-CoA + CO2 + NADH + H+ (R00209, EC 1.2.1.104). Catalysed by pyruvate dehydrogenase E1 component subunit alpha: BAPAT_4013; pyruvate dehydrogenase E1 component subunit beta: BAPAT_4012; dihydrolipoyl dehydrogenase: BAPAT_2664, BAPAT_4010, BAPAT_4206; pyruvate dehydrogenase E2 component (dihydrolipoyllysine-residue acetyltransferase): BAPAT_2665, BAPAT_4011. Alternatively: 2 Reduced ferredoxin + Acetyl-CoA + CO2 + 2 H+ <=> 2 Oxidized ferredoxin + Pyruvate + CoA (R01196, EC 1.2.7.11). Catalysed by 2-oxoglutarate/2-oxoacid ferredoxin oxidoreductase subunit alpha: BAPAT_3746; 2-oxoglutarate/2-oxoacid ferredoxin oxidoreductase subunit beta: BAPAT_3745.
4. Enzyme N6-(dihydrolipoyl)lysine <=> Enzyme N6-(lipoyl)lysine. Reaction R07618 (BAPAT_2664, BAPAT_4010, BAPAT_4206), as in step 6 of reaction sequence 2.

## Reaction sequence 51
1. Phosphatidate <=> CDP-diacylglycerol. CTP + Phosphatidate <=> Diphosphate + CDP-diacylglycerol (R01799, EC 2.7.7.41). Catalysed by phosphatidate cytidylyltransferase: BAPAT_3793.
2. CDP-diacylglycerol <=> Phosphatidylserine. CDP-diacylglycerol + L-Serine <=> CMP + Phosphatidylserine (R01800, EC 2.7.8.8). Catalysed by CDP-diacylglycerol---serine O-phosphatidyltransferase: BAPAT_0917, BAPAT_1353.
3. Phosphatidylserine <=> Phosphatidylethanolamine. Phosphatidylserine <=> Phosphatidylethanolamine + CO2 (R02055, EC 4.1.1.65). Catalysed by phosphatidylserine decarboxylase: BAPAT_4380.

## Reaction sequence 52
1. Carbamoyl phosphate + L-Ornithine <=> L-Citrulline. Carbamoyl phosphate + L-Ornithine <=> Orthophosphate + L-Citrulline (R01398, EC 2.1.3.3). Catalysed by ornithine carbamoyltransferase: BAPAT_4175.
2. L-Citrulline + L-Aspartate <=> N-(L-Arginino)succinate. ATP + L-Citrulline + L-Aspartate <=> AMP + Diphosphate + N-(L-Arginino)succinate (R01954, EC 6.3.4.5). Catalysed by argininosuccinate synthase: BAPAT_4678.
3. N-(L-Arginino)succinate <=> L-Arginine + Fumarate. N-(L-Arginino)succinate <=> Fumarate + L-Arginine (R01086, EC 4.3.2.1). Catalysed by argininosuccinate lyase: BAPAT_3451, BAPAT_4677.

## Reaction sequence 53
1. D-Glucose 6-phosphate <=> 3-Dehydro-D-glucose 6-phosphate. D-Glucose 6-phosphate + NAD+ <=> 3-Dehydro-D-glucose 6-phosphate + NADH + H+ (R10519, EC 1.1.1.361). Catalysed by glucose-6-phosphate 3-dehydrogenase: BAPAT_3140.
2. 3-Dehydro-D-glucose 6-phosphate <=> Kanosamine 6-phosphate. Kanosamine 6-phosphate + 2-Oxoglutarate <=> 3-Dehydro-D-glucose 6-phosphate + L-Glutamate (R10698, EC 2.6.1.104). Catalysed by 3-dehydro-glucose-6-phosphate---glutamate transaminase: BAPAT_3142, BAPAT_3143.
3. Kanosamine 6-phosphate <=> Kanosamine. Kanosamine 6-phosphate + H2O <=> Kanosamine + Orthophosphate (R10547, EC 3.1.3.92). Catalysed by kanosamine-6-phosphate phosphatase: BAPAT_3141.

## Reaction sequence 54
1. Octanoyl-[acp] <=> [Glycine cleavage system H]-N6-octanoyl-L-lysine. Octanoyl-[acp] + Glycine cleavage system H <=> [Glycine cleavage system H]-N6-octanoyl-L-lysine + Acyl-carrier protein (R12428, EC 2.3.1.181). Catalysed by lipoyl(octanoyl) transferase: BAPAT_4250.
2. [Glycine cleavage system H]-N6-octanoyl-L-lysine <=> Dihydrolipoylprotein. [Glycine cleavage system H]-N6-octanoyl-L-lysine + [Fe-S] cluster scaffold protein carrying a [4Fe-4S]2+ cluster + 2 S-Adenosyl-L-methionine + 2 Reduced [2Fe-2S] ferredoxin + 8 H+ <=> Dihydrolipoylprotein + [Fe-S] cluster scaffold protein + 2 Hydrogen sulfide + 4 Fe2+ + 2 L-Methionine + 2 5'-Deoxyadenosine + 2 Oxidized [2Fe-2S] ferredoxin (R12424, EC 2.8.1.8). Catalysed by lipoyl synthase: BAPAT_4994.
3. Dihydrolipoylprotein <=> Enzyme N6-(dihydrolipoyl)lysine. Dihydrolipoylprotein + Lipoyl-carrier protein E2 <=> Glycine cleavage system H + Enzyme N6-(dihydrolipoyl)lysine (R12432, EC 2.3.1.204). Catalysed by lipoyl-[GcvH]:protein N-lipoyltransferase: BAPAT_5402.

## Reaction sequence 55
1. L-Serine <=> O-Acetyl-L-serine. L-Serine + Acetyl-CoA <=> O-Acetyl-L-serine + CoA (R00586, EC 2.3.1.30). Catalysed by serine O-acetyltransferase: BAPAT_0086.
2. O-Acetyl-L-serine + Hydrogen sulfide <=> L-Cysteine. O-Acetyl-L-serine + Hydrogen sulfide <=> L-Cysteine + Acetate (R00897, EC 2.5.1.47). Catalysed by cysteine synthase: BAPAT_0065, BAPAT_1746.

## Reaction sequence 56 (genes listed for only part of it)
1. Putrescine <=> N-Acetylputrescine. Reaction R01156. No gene is listed for this step.
2. N-Acetylputrescine <=> N4-Acetylaminobutanal. N-Acetylputrescine + H2O + Oxygen <=> N4-Acetylaminobutanal + Ammonia + Hydrogen peroxide (R04025, EC 1.4.3.4). Catalysed by monoamine oxidase: BAPAT_1838, BAPAT_1931.
3. N4-Acetylaminobutanal <=> 4-Acetamidobutanoate. N4-Acetylaminobutanal + NAD+ + H2O <=> 4-Acetamidobutanoate + NADH + H+ (R05050, EC 1.2.1.3). Catalysed by aldehyde dehydrogenase (NAD+): BAPAT_1216, BAPAT_2720, BAPAT_3457.
4. 4-Acetamidobutanoate <=> 4-Aminobutanoate. Reaction R01987. No gene is listed for this step.

## Reaction sequence 57
1. Acetyl-CoA <=> Acetyl phosphate. Acetyl-CoA + Orthophosphate <=> CoA + Acetyl phosphate (R00230, EC 2.3.1.8). Catalysed by phosphate acetyltransferase: BAPAT_5403.
2. Acetyl phosphate <=> Acetate. ATP + Acetate <=> ADP + Acetyl phosphate (R00315, EC 2.7.2.1). Catalysed by acetate kinase: BAPAT_4686.

## Reaction sequence 58
1. UDP-N-acetyl-alpha-D-glucosamine <=> UDP-N-acetyl-D-mannosamine (R00420, EC 5.1.3.14). Catalysed by UDP-N-acetylglucosamine 2-epimerase (non-hydrolysing): BAPAT_5210, BAPAT_5280.
2. UDP-N-acetyl-D-mannosamine <=> UDP-N-acetyl-D-mannosaminouronate. UDP-N-acetyl-D-mannosamine + 2 NAD+ + H2O <=> UDP-N-acetyl-D-mannosaminouronate + 2 NADH + 2 H+ (R03317, EC 1.1.1.336). Catalysed by UDP-N-acetyl-D-mannosaminuronic acid dehydrogenase: BAPAT_5283.

## Reaction sequence 59
1. UDP-N-acetyl-alpha-D-glucosamine <=> UDP-N-acetyl-2-amino-2-deoxy-D-glucuronate. UDP-N-acetyl-alpha-D-glucosamine + 2 NAD+ + H2O <=> UDP-N-acetyl-2-amino-2-deoxy-D-glucuronate + 2 NADH + 2 H+ (R00421, EC 1.1.1.136). Catalysed by UDP-N-acetyl-D-glucosamine dehydrogenase: BAPAT_0482.
2. UDP-N-acetyl-2-amino-2-deoxy-D-glucuronate <=> UDP-N-acetyl-alpha-D-xylosamine. UDP-N-acetyl-2-amino-2-deoxy-D-glucuronate <=> UDP-N-acetyl-alpha-D-xylosamine + CO2 (R13350, EC 4.1.1.128). Catalysed by UDP-N-acetyl-alpha-D-glucosaminuronate decarboxylase: BAPAT_0483.

## Reaction sequence 60 (genes listed for only part of it)
1. Palmitoyl-CoA <=> trans-Hexadec-2-enoyl-CoA. Reaction R01279. No gene is listed for this step.
2. trans-Hexadec-2-enoyl-CoA <=> (S)-3-Hydroxyhexadecanoyl-CoA. (S)-3-Hydroxyhexadecanoyl-CoA <=> trans-Hexadec-2-enoyl-CoA + H2O (R04738, EC 4.2.1.17). Catalysed by enoyl-CoA hydratase: BAPAT_4569.
3. (S)-3-Hydroxyhexadecanoyl-CoA <=> 3-Oxopalmitoyl-CoA. (S)-3-Hydroxyhexadecanoyl-CoA + NAD+ <=> 3-Oxopalmitoyl-CoA + NADH + H+ (R04737, EC 1.1.1.35). Catalysed by 3-hydroxyacyl-CoA dehydrogenase: BAPAT_5033.
4. 3-Oxopalmitoyl-CoA <=> Tetradecanoyl-CoA + Acetyl-CoA. Tetradecanoyl-CoA + Acetyl-CoA <=> CoA + 3-Oxopalmitoyl-CoA (R03991, EC 2.3.1.16). Catalysed by acetyl-CoA acyltransferase: BAPAT_5032.
5. Tetradecanoyl-CoA <=> trans-Tetradec-2-enoyl-CoA. Reaction R03990. No gene is listed for this step.
6. trans-Tetradec-2-enoyl-CoA <=> (S)-3-Hydroxytetradecanoyl-CoA. (S)-3-Hydroxytetradecanoyl-CoA <=> trans-Tetradec-2-enoyl-CoA + H2O (R04740, EC 4.2.1.17). Catalysed by enoyl-CoA hydratase: BAPAT_4569.
7. (S)-3-Hydroxytetradecanoyl-CoA <=> 3-Oxotetradecanoyl-CoA. (S)-3-Hydroxytetradecanoyl-CoA + NAD+ <=> 3-Oxotetradecanoyl-CoA + NADH (R04739, EC 1.1.1.35). Catalysed by 3-hydroxyacyl-CoA dehydrogenase: BAPAT_5033.
8. 3-Oxotetradecanoyl-CoA <=> Lauroyl-CoA + Acetyl-CoA. Lauroyl-CoA + Acetyl-CoA <=> CoA + 3-Oxotetradecanoyl-CoA (R03858, EC 2.3.1.16). Catalysed by acetyl-CoA acyltransferase: BAPAT_5032.
9. Lauroyl-CoA <=> 2-trans-Dodecenoyl-CoA. Reaction R03857. No gene is listed for this step.
10. 2-trans-Dodecenoyl-CoA <=> (S)-3-Hydroxydodecanoyl-CoA. (S)-3-Hydroxydodecanoyl-CoA <=> 2-trans-Dodecenoyl-CoA + H2O (R04170, EC 4.2.1.17). Catalysed by enoyl-CoA hydratase: BAPAT_4569.
11. (S)-3-Hydroxydodecanoyl-CoA <=> 3-Oxododecanoyl-CoA. (S)-3-Hydroxydodecanoyl-CoA + NAD+ <=> 3-Oxododecanoyl-CoA + NADH + H+ (R04741, EC 1.1.1.35). Catalysed by 3-hydroxyacyl-CoA dehydrogenase: BAPAT_5033.
12. 3-Oxododecanoyl-CoA <=> Decanoyl-CoA + Acetyl-CoA. Decanoyl-CoA + Acetyl-CoA <=> CoA + 3-Oxododecanoyl-CoA (R04742, EC 2.3.1.16). Catalysed by acetyl-CoA acyltransferase: BAPAT_5032.
13. Decanoyl-CoA <=> trans-Dec-2-enoyl-CoA. Reaction R04754. No gene is listed for this step.
14. trans-Dec-2-enoyl-CoA <=> (S)-Hydroxydecanoyl-CoA. (S)-Hydroxydecanoyl-CoA <=> trans-Dec-2-enoyl-CoA + H2O (R04744, EC 4.2.1.17). Catalysed by enoyl-CoA hydratase: BAPAT_4569.
15. (S)-Hydroxydecanoyl-CoA <=> 3-Oxodecanoyl-CoA. (S)-Hydroxydecanoyl-CoA + NAD+ <=> 3-Oxodecanoyl-CoA + NADH + H+ (R04743, EC 1.1.1.35). Catalysed by 3-hydroxyacyl-CoA dehydrogenase: BAPAT_5033.
16. 3-Oxodecanoyl-CoA <=> Octanoyl-CoA + Acetyl-CoA. Octanoyl-CoA + Acetyl-CoA <=> CoA + 3-Oxodecanoyl-CoA (R03778, EC 2.3.1.16). Catalysed by acetyl-CoA acyltransferase: BAPAT_5032.
17. Octanoyl-CoA <=> trans-Oct-2-enoyl-CoA. Reaction R03777. No gene is listed for this step.
18. trans-Oct-2-enoyl-CoA <=> (S)-3-Hydroxyoctanoyl-CoA. (S)-3-Hydroxyoctanoyl-CoA <=> trans-Oct-2-enoyl-CoA + H2O (R04746, EC 4.2.1.17). Catalysed by enoyl-CoA hydratase: BAPAT_4569.
19. (S)-3-Hydroxyoctanoyl-CoA <=> 3-Oxooctanoyl-CoA. (S)-3-Hydroxyoctanoyl-CoA + NAD+ <=> 3-Oxooctanoyl-CoA + NADH + H+ (R04745, EC 1.1.1.35). Catalysed by 3-hydroxyacyl-CoA dehydrogenase: BAPAT_5033.
20. 3-Oxooctanoyl-CoA <=> Hexanoyl-CoA + Acetyl-CoA. Hexanoyl-CoA + Acetyl-CoA <=> CoA + 3-Oxooctanoyl-CoA (R04747, EC 2.3.1.16). Catalysed by acetyl-CoA acyltransferase: BAPAT_5032.
21. Hexanoyl-CoA <=> trans-Hex-2-enoyl-CoA. Hexanoyl-CoA + FAD <=> trans-Hex-2-enoyl-CoA + FADH2 (R04751, EC 1.3.8.1). Catalysed by butyryl-CoA dehydrogenase: BAPAT_5355.
22. trans-Hex-2-enoyl-CoA <=> (S)-Hydroxyhexanoyl-CoA. Reaction R04749. No gene is listed for this step.
23. (S)-Hydroxyhexanoyl-CoA <=> 3-Oxohexanoyl-CoA. (S)-Hydroxyhexanoyl-CoA + NAD+ <=> 3-Oxohexanoyl-CoA + NADH + H+ (R04748, EC 1.1.1.35). Catalysed by 3-hydroxyacyl-CoA dehydrogenase: BAPAT_5033.
24. 3-Oxohexanoyl-CoA <=> Butanoyl-CoA + Acetyl-CoA. Acetyl-CoA + Butanoyl-CoA <=> CoA + 3-Oxohexanoyl-CoA (R01177, EC 2.3.1.16, 2.3.1.9). Catalysed by acetyl-CoA C-acetyltransferase: BAPAT_3528, BAPAT_4066, BAPAT_5358; acetyl-CoA acyltransferase: BAPAT_5032.
25. Butanoyl-CoA <=> Crotonoyl-CoA. Butanoyl-CoA + FAD <=> FADH2 + Crotonoyl-CoA (R01175, EC 1.3.8.1). Catalysed by butyryl-CoA dehydrogenase: BAPAT_5355.
26. Crotonoyl-CoA <=> (S)-3-Hydroxybutanoyl-CoA. (S)-3-Hydroxybutanoyl-CoA <=> Crotonoyl-CoA + H2O (R03026, EC 4.2.1.150, 4.2.1.17). Catalysed by short-chain-enoyl-CoA hydratase: BAPAT_2445, BAPAT_3430; enoyl-CoA hydratase: BAPAT_4569.
27. (S)-3-Hydroxybutanoyl-CoA <=> Acetoacetyl-CoA. (S)-3-Hydroxybutanoyl-CoA + NAD+ <=> Acetoacetyl-CoA + NADH + H+ (R01975, EC 1.1.1.35). Catalysed by 3-hydroxyacyl-CoA dehydrogenase: BAPAT_5033.
28. Acetoacetyl-CoA <=> Acetyl-CoA. 2 Acetyl-CoA <=> CoA + Acetoacetyl-CoA (R00238, EC 2.3.1.16, 2.3.1.9). Catalysed by acetyl-CoA C-acetyltransferase: BAPAT_3528, BAPAT_4066, BAPAT_5358; acetyl-CoA acyltransferase: BAPAT_5032.

## Reaction sequence 61
1. L-Glutamate <=> L-Glutamyl-tRNA(Glu). tRNA(Glu) + L-Glutamate + ATP <=> L-Glutamyl-tRNA(Glu) + Diphosphate + AMP (R05578, EC 6.1.1.24). Catalysed by nondiscriminating glutamyl-tRNA synthetase: BAPAT_0085.
2. L-Glutamyl-tRNA(Glu) <=> (S)-4-Amino-5-oxopentanoate. Reaction R04109 (BAPAT_4511), as in step 1 of reaction sequence 17.
3. (S)-4-Amino-5-oxopentanoate <=> 5-Aminolevulinate. Reaction R02272 (BAPAT_0507, BAPAT_4506), as in step 2 of reaction sequence 17.
4. 5-Aminolevulinate <=> Porphobilinogen. Reaction R00036 (BAPAT_4507), as in step 3 of reaction sequence 17.
5. Porphobilinogen <=> Hydroxymethylbilane. Reaction R00084 (BAPAT_4509), as in step 4 of reaction sequence 17.
6. Hydroxymethylbilane <=> Uroporphyrinogen III. Reaction R03165 (BAPAT_4508, BAPAT_2050), as in step 5 of reaction sequence 17.
7. Uroporphyrinogen III <=> Coproporphyrinogen III. Reaction R03197 (BAPAT_1015), as in step 6 of reaction sequence 17.
8. Coproporphyrinogen III <=> Protoporphyrinogen IX. Coproporphyrinogen III + 2 S-Adenosyl-L-methionine <=> Protoporphyrinogen IX + 2 CO2 + 2 L-Methionine + 2 5'-Deoxyadenosine (R06895, EC 1.3.98.3). Catalysed by oxygen-independent coproporphyrinogen III oxidase: BAPAT_0841, BAPAT_4357.
9. Protoporphyrinogen IX <=> Protoporphyrin. Protoporphyrinogen IX + 3 Oxygen <=> Protoporphyrin + 3 Hydrogen peroxide (R03222, EC 1.3.3.4). Catalysed by protoporphyrinogen/coproporphyrinogen III oxidase: BAPAT_1017, BAPAT_2313.
10. Protoporphyrin <=> Heme. Protoporphyrin + Fe2+ <=> Heme + 2 H+ (R00310, EC 4.98.1.1). Catalysed by protoporphyrin/coproporphyrin ferrochelatase: BAPAT_1016, BAPAT_1095.

## Reaction sequence 62 (genes listed for only part of it)
1. L-Aspartate <=> 4-Phospho-L-aspartate. Reaction R00480 (BAPAT_1725, BAPAT_3772), as in step 1 of reaction sequence 10.
2. 4-Phospho-L-aspartate <=> L-Aspartate 4-semialdehyde. Reaction R02291 (BAPAT_2330, BAPAT_3773), as in step 2 of reaction sequence 10.
3. L-Aspartate 4-semialdehyde <=> (2S,4S)-4-Hydroxy-2,3,4,5-tetrahydrodipicolinate. Reaction R10147 (BAPAT_2721, BAPAT_3771), as in step 3 of reaction sequence 10.
4. (2S,4S)-4-Hydroxy-2,3,4,5-tetrahydrodipicolinate <=> 2,3,4,5-Tetrahydrodipicolinate. Reaction R04198 (BAPAT_1468), as in step 4 of reaction sequence 10. Alternatively: Reaction R04199 (BAPAT_1468), as in step 4 of reaction sequence 10.
5. 2,3,4,5-Tetrahydrodipicolinate <=> N-Succinyl-2-L-amino-6-oxoheptanedioate. Reaction R04365. No gene is listed for this step.
6. N-Succinyl-2-L-amino-6-oxoheptanedioate <=> N-Succinyl-LL-2,6-diaminoheptanedioate. N-Succinyl-LL-2,6-diaminoheptanedioate + 2-Oxoglutarate <=> N-Succinyl-2-L-amino-6-oxoheptanedioate + L-Glutamate (R04475, EC 2.6.1.17). Catalysed by acetylornithine/N-succinyldiaminopimelate aminotransferase: BAPAT_2904, BAPAT_4176.
7. N-Succinyl-LL-2,6-diaminoheptanedioate <=> LL-2,6-Diaminoheptanedioate. N-Succinyl-LL-2,6-diaminoheptanedioate + H2O <=> Succinate + LL-2,6-Diaminoheptanedioate (R02734, EC 3.5.1.18). Catalysed by succinyl-diaminopimelate desuccinylase: BAPAT_4751.
8. LL-2,6-Diaminoheptanedioate <=> meso-2,6-Diaminoheptanedioate. Reaction R02735 (BAPAT_4960), as in step 8 of reaction sequence 10.
9. meso-2,6-Diaminoheptanedioate <=> L-Lysine. Reaction R00451 (BAPAT_1356), as in step 9 of reaction sequence 10.

## Reaction sequence 63 (genes listed for only part of it)
1. Sulfur-carrier protein <=> Adenylyl-[sulfur-carrier protein]. Sulfur-carrier protein + ATP <=> Adenylyl-[sulfur-carrier protein] + Diphosphate (R07459, EC 2.7.7.73). Catalysed by sulfur carrier protein ThiS adenylyltransferase: BAPAT_0709.
2. Adenylyl-[sulfur-carrier protein] <=> Thiocarboxy-[sulfur-carrier protein]. [Enzyme]-S-sulfanylcysteine + Adenylyl-[sulfur-carrier protein] + Reduced acceptor <=> AMP + Thiocarboxy-[sulfur-carrier protein] + [Enzyme]-cysteine + Acceptor (R07461, EC 2.8.1.4). Catalysed by tRNA uracil 4-sulfurtransferase: BAPAT_4696.
3. New starting compound: Glycine <=> Iminoglycine. Glycine + Oxygen <=> Iminoglycine + Hydrogen peroxide (R07463, EC 1.4.3.19). Catalysed by glycine oxidase: BAPAT_0706.
4. 1-Deoxy-D-xylulose 5-phosphate + Iminoglycine + Thiocarboxy-[sulfur-carrier protein] <=> 2-[(2R,5Z)-2-Carboxy-4-methylthiazol-5(2H)-ylidene]ethyl phosphate. 1-Deoxy-D-xylulose 5-phosphate + Iminoglycine + Thiocarboxy-[sulfur-carrier protein] <=> 2-[(2R,5Z)-2-Carboxy-4-methylthiazol-5(2H)-ylidene]ethyl phosphate + Sulfur-carrier protein + 2 H2O (R10247, EC 2.8.1.10). Catalysed by thiazole synthase: BAPAT_0708.
5. 2-[(2R,5Z)-2-Carboxy-4-methylthiazol-5(2H)-ylidene]ethyl phosphate <=> 2-(2-Carboxy-4-methylthiazol-5-yl)ethyl phosphate (R09977, EC 5.3.99.10). Catalysed by thiazole tautomerase (transcriptional regulator TenI): BAPAT_0705.
6. New starting compound: Aminoimidazole ribotide <=> 4-Amino-2-methyl-5-(phosphooxymethyl)pyrimidine. Aminoimidazole ribotide + S-Adenosyl-L-methionine <=> 4-Amino-2-methyl-5-(phosphooxymethyl)pyrimidine + 5'-Deoxyadenosine + L-Methionine + Formate + CO (R03472, EC 4.1.99.17). Catalysed by phosphomethylpyrimidine synthase: BAPAT_5238.
7. 4-Amino-2-methyl-5-(phosphooxymethyl)pyrimidine <=> 4-Amino-5-hydroxymethyl-2-methylpyrimidine diphosphate. Reaction R04509 (BAPAT_0710), as in step 3 of reaction sequence 47.
8. 4-Amino-5-hydroxymethyl-2-methylpyrimidine diphosphate + 2-(2-Carboxy-4-methylthiazol-5-yl)ethyl phosphate <=> Thiamin monophosphate. 4-Amino-5-hydroxymethyl-2-methylpyrimidine diphosphate + 2-(2-Carboxy-4-methylthiazol-5-yl)ethyl phosphate <=> Thiamin monophosphate + Diphosphate + CO2 (R10712, EC 2.5.1.3). Catalysed by thiamine-phosphate pyrophosphorylase: BAPAT_0357.
9. Thiamin monophosphate <=> Thiamin diphosphate. Reaction R00617. No gene is listed for this step.

## Reaction sequence 64
1. L-Glutamine <=> Carbamoyl phosphate. 2 ATP + L-Glutamine + HCO3- + H2O <=> 2 ADP + Orthophosphate + L-Glutamate + Carbamoyl phosphate (R00575, EC 6.3.5.5). Catalysed by carbamoyl-phosphate synthase large subunit: BAPAT_3860; carbamoyl-phosphate synthase small subunit: BAPAT_3861.
2. Carbamoyl phosphate <=> N-Carbamoyl-L-aspartate. Carbamoyl phosphate + L-Aspartate <=> Orthophosphate + N-Carbamoyl-L-aspartate (R01397, EC 2.1.3.2). Catalysed by aspartate carbamoyltransferase catalytic subunit: BAPAT_3863.
3. N-Carbamoyl-L-aspartate <=> (S)-Dihydroorotate. (S)-Dihydroorotate + H2O <=> N-Carbamoyl-L-aspartate (R01993, EC 3.5.2.3). Catalysed by dihydroorotase: BAPAT_3862, BAPAT_4892.
4. (S)-Dihydroorotate <=> Orotate. (S)-Dihydroorotate + NAD+ <=> Orotate + H+ + NADH (R01869, EC 1.3.1.14). Catalysed by dihydroorotate dehydrogenase electron transfer subunit: BAPAT_3859; dihydroorotate dehydrogenase (NAD+) catalytic subunit: BAPAT_3858.
5. Orotate + 5-Phospho-alpha-D-ribose 1-diphosphate <=> Orotidine 5'-phosphate. Orotidine 5'-phosphate + Diphosphate <=> Orotate + 5-Phospho-alpha-D-ribose 1-diphosphate (R01870, EC 2.4.2.10). Catalysed by orotate phosphoribosyltransferase: BAPAT_3856.
6. Orotidine 5'-phosphate <=> UMP. Orotidine 5'-phosphate <=> UMP + CO2 (R00965, EC 4.1.1.23). Catalysed by orotidine-5'-phosphate decarboxylase: BAPAT_3857.

## Reaction sequence 65 (genes listed for only part of it)
1. L-Leucine <=> 4-Methyl-2-oxopentanoate. L-Leucine + 2-Oxoglutarate <=> 4-Methyl-2-oxopentanoate + L-Glutamate (R01090, EC 2.6.1.42). Catalysed by branched-chain amino acid aminotransferase: BAPAT_1333, BAPAT_1762.
2. 4-Methyl-2-oxopentanoate + Enzyme N6-(lipoyl)lysine => [Dihydrolipoyllysine-residue (2-methylpropanoyl)transferase] S-(3-methylbutanoyl)dihydrolipoyllysine. 4-Methyl-2-oxopentanoate + Thiamin diphosphate <=> 3-Methyl-1-hydroxybutyl-ThPP + CO2 (R07601, EC 1.2.4.4). Catalysed by 2-oxoisovalerate dehydrogenase E1 component subunit alpha: BAPAT_4205; 2-oxoisovalerate dehydrogenase E1 component subunit beta: BAPAT_4204. Then: 3-Methyl-1-hydroxybutyl-ThPP + Enzyme N6-(lipoyl)lysine <=> [Dihydrolipoyllysine-residue (2-methylpropanoyl)transferase] S-(3-methylbutanoyl)dihydrolipoyllysine + Thiamin diphosphate (R07602, EC 1.2.4.4). Catalysed by 2-oxoisovalerate dehydrogenase E1 component subunit alpha: BAPAT_4205; 2-oxoisovalerate dehydrogenase E1 component subunit beta: BAPAT_4204.
3. [Dihydrolipoyllysine-residue (2-methylpropanoyl)transferase] S-(3-methylbutanoyl)dihydrolipoyllysine <=> 3-Methylbutanoyl-CoA + Enzyme N6-(dihydrolipoyl)lysine. 3-Methylbutanoyl-CoA + Enzyme N6-(dihydrolipoyl)lysine <=> CoA + [Dihydrolipoyllysine-residue (2-methylpropanoyl)transferase] S-(3-methylbutanoyl)dihydrolipoyllysine (R04097, EC 2.3.1.168). Catalysed by 2-oxoisovalerate dehydrogenase E2 component (dihydrolipoyl transacylase): BAPAT_4203.
4. Enzyme N6-(dihydrolipoyl)lysine <=> Enzyme N6-(lipoyl)lysine. Reaction R07618 (BAPAT_2664, BAPAT_4010, BAPAT_4206), as in step 6 of reaction sequence 2.
5. From the product of step 3: 3-Methylbutanoyl-CoA <=> 3-Methylcrotonyl-CoA. Reaction R04095. No gene is listed for this step.
6. 3-Methylcrotonyl-CoA <=> 3-Methylglutaconyl-CoA. Reaction R04138. No gene is listed for this step.
7. 3-Methylglutaconyl-CoA <=> (S)-3-Hydroxy-3-methylglutaryl-CoA. Reaction R02085. No gene is listed for this step.
8. (S)-3-Hydroxy-3-methylglutaryl-CoA <=> Acetoacetate. (S)-3-Hydroxy-3-methylglutaryl-CoA <=> Acetyl-CoA + Acetoacetate (R01360, EC 4.1.3.4). Catalysed by hydroxymethylglutaryl-CoA lyase: BAPAT_2444.

## Reaction sequence 66 (genes listed for only part of it)
1. L-Tryptophan <=> L-Formylkynurenine. L-Tryptophan + Oxygen <=> L-Formylkynurenine (R00678, EC 1.13.11.11). Catalysed by tryptophan 2,3-dioxygenase: BAPAT_2643.
2. L-Formylkynurenine <=> L-Kynurenine. L-Formylkynurenine + H2O <=> Formate + L-Kynurenine (R01959, EC 3.5.1.9). Catalysed by arylformamidase: BAPAT_2644.
3. L-Kynurenine <=> 3-Hydroxy-L-kynurenine. Reaction R01960. No gene is listed for this step.
4. 3-Hydroxy-L-kynurenine <=> 3-Hydroxyanthranilate. 3-Hydroxy-L-kynurenine + H2O <=> 3-Hydroxyanthranilate + L-Alanine (R02668, EC 3.7.1.3). Catalysed by kynureninase: BAPAT_2645.
5. 3-Hydroxyanthranilate <=> 2-Amino-3-carboxymuconate semialdehyde. Reaction R02665. No gene is listed for this step.
6. 2-Amino-3-carboxymuconate semialdehyde <=> Quinolinate. Quinolinate + H2O <=> 2-Amino-3-carboxymuconate semialdehyde (R04293). Non-enzymatic.
7. Quinolinate <=> Nicotinate D-ribonucleotide. Reaction R03348 (BAPAT_4473), as in step 3 of reaction sequence 32.
8. Nicotinate D-ribonucleotide <=> Deamino-NAD+. Reaction R03005 (BAPAT_4374), as in step 4 of reaction sequence 32.
9. Deamino-NAD+ <=> NAD+. Reaction R00189 (BAPAT_1910), as in step 5 of reaction sequence 32.

## Reaction sequence 67 (genes listed for only part of it)
1. L-Tyrosine <=> 3-(4-Hydroxyphenyl)pyruvate. L-Tyrosine + 2-Oxoglutarate <=> 3-(4-Hydroxyphenyl)pyruvate + L-Glutamate (R00734, EC 2.6.1.1, 2.6.1.9). Catalysed by aspartate aminotransferase: BAPAT_1482; histidinol-phosphate aminotransferase: BAPAT_1454, BAPAT_2834. Alternatively: L-Tyrosine + H2O + Oxygen <=> 3-(4-Hydroxyphenyl)pyruvate + Ammonia + Hydrogen peroxide (R00729, EC 1.4.3.2). Catalysed by L-amino-acid oxidase: BAPAT_1838, BAPAT_1931.
2. 3-(4-Hydroxyphenyl)pyruvate <=> Homogentisate. 3-(4-Hydroxyphenyl)pyruvate + Oxygen <=> Homogentisate + CO2 (R02521, EC 1.13.11.27). Catalysed by 4-hydroxyphenylpyruvate dioxygenase: BAPAT_0227.
3. Homogentisate <=> 4-Maleylacetoacetate. Homogentisate + Oxygen <=> 4-Maleylacetoacetate (R02519, EC 1.13.11.5). Catalysed by homogentisate 1,2-dioxygenase: BAPAT_0229.
4. 4-Maleylacetoacetate <=> 4-Fumarylacetoacetate. Reaction R03181. No gene is listed for this step.
5. 4-Fumarylacetoacetate <=> Acetoacetate + Fumarate. Reaction R01364. No gene is listed for this step.

## Reaction sequence 68
1. Sulfate <=> Adenylyl sulfate. ATP + Sulfate <=> Diphosphate + Adenylyl sulfate (R00529, EC 2.7.7.4). Catalysed by sulfate adenylyltransferase: BAPAT_1359.
2. Adenylyl sulfate <=> 3'-Phosphoadenylyl sulfate. ATP + Adenylyl sulfate <=> ADP + 3'-Phosphoadenylyl sulfate (R00509, EC 2.7.1.25). Catalysed by adenylylsulfate kinase: BAPAT_1360.
3. 3'-Phosphoadenylyl sulfate <=> Sulfite. Thioredoxin + 3'-Phosphoadenylyl sulfate <=> Thioredoxin disulfide + Sulfite + Adenosine 3',5'-bisphosphate (R02021, EC 1.8.4.8). Catalysed by phosphoadenosine phosphosulfate reductase: BAPAT_1358.
4. Sulfite <=> Hydrogen sulfide. Hydrogen sulfide + 3 NADP+ + 3 H2O <=> Sulfite + 3 NADPH + 3 H+ (R00858, EC 1.8.1.2). Catalysed by sulfite reductase (NADPH) flavoprotein alpha-component: BAPAT_4805.

## Reaction sequence 69
1. Nitrate <=> Nitrite. Nitrite + Acceptor + H2O <=> Nitrate + Reduced acceptor (R00798, EC 1.7.99.-). Catalysed by nitrate reductase / nitrite oxidoreductase, alpha subunit: BAPAT_2032; nitrate reductase / nitrite oxidoreductase, beta subunit: BAPAT_2033; nitrate reductase gamma subunit: BAPAT_2035.
2. Nitrite <=> Ammonia. Ammonia + 2 H2O + 6 Oxidized ferredoxin <=> Nitrite + 6 Reduced ferredoxin + 6 H+ (R00790, EC 1.7.7.1). Catalysed by ferredoxin-nitrite reductase: BAPAT_1361. Alternatively: Ammonia + 3 NAD+ + 2 H2O <=> Nitrite + 3 NADH + 3 H+ (R00787, EC 1.7.1.4). Catalysed by nitrite reductase [NAD(P)H] small subunit: BAPAT_2051; nitrite reductase [NAD(P)H] large subunit: BAPAT_2052. Alternatively: Ammonia + 3 NADP+ + 2 H2O <=> Nitrite + 3 NADPH + 3 H+ (R00789, EC 1.7.1.4). Catalysed by nitrite reductase [NAD(P)H] small subunit: BAPAT_2051; nitrite reductase [NAD(P)H] large subunit: BAPAT_2052.

## Reaction sequence 70 (genes listed for only part of it)
1. AMP <=> IMP. Reaction R00181. No gene is listed for this step.
2. IMP <=> Inosine. IMP + H2O <=> Inosine + Orthophosphate (R01126, EC 3.1.3.5). Catalysed by 5'-nucleotidase: BAPAT_4147, BAPAT_4998; 5'-nucleotidase / UDP-sugar diphosphatase: BAPAT_3035.
3. From the substrate of step 1: AMP <=> Adenosine. AMP + H2O <=> Adenosine + Orthophosphate (R00183, EC 3.1.3.5). Catalysed by 5'-nucleotidase: BAPAT_4147, BAPAT_4998; 5'-nucleotidase / UDP-sugar diphosphatase: BAPAT_3035.
4. Adenosine <=> Inosine. Adenosine + H2O <=> Inosine + Ammonia (R01560, EC 3.5.4.4). Catalysed by purine-nucleoside/S-methyl-5'-thioadenosine phosphorylase / adenosine deaminase: BAPAT_3875.
5. Inosine <=> Hypoxanthine. Inosine + Orthophosphate <=> Hypoxanthine + alpha-D-Ribose 1-phosphate (R01863, EC 2.4.2.1). Catalysed by purine-nucleoside phosphorylase: BAPAT_4132; purine-nucleoside phosphorylase: BAPAT_1398; purine-nucleoside/S-methyl-5'-thioadenosine phosphorylase / adenosine deaminase: BAPAT_3875.
6. Hypoxanthine <=> Xanthine. Reaction R01768 or R01769. No gene is listed for this step.
7. Xanthine <=> Urate. Reaction R02103 or R02107. No gene is listed for this step.

## Reaction sequence 71 (genes listed for only part of it)
1. L-Glutamate <=> 4-Aminobutanoate. Reaction R00261. No gene is listed for this step.
2. 4-Aminobutanoate <=> Succinate semialdehyde. 4-Aminobutanoate + 2-Oxoglutarate <=> Succinate semialdehyde + L-Glutamate (R01648, EC 2.6.1.19). Catalysed by 4-aminobutyrate aminotransferase / (S)-3-amino-2-methylpropionate transaminase / 5-aminovalerate transaminase: BAPAT_0302.
3. Succinate semialdehyde <=> Succinate. Succinate semialdehyde + NAD+ + H2O <=> Succinate + NADH + H+ (R00713, EC 1.2.1.16). Catalysed by succinate-semialdehyde dehydrogenase / glutarate-semialdehyde dehydrogenase: BAPAT_0304. Alternatively: Succinate semialdehyde + NADP+ + H2O <=> Succinate + NADPH + H+ (R00714, EC 1.2.1.16, 1.2.1.79). Catalysed by succinate-semialdehyde dehydrogenase / glutarate-semialdehyde dehydrogenase: BAPAT_0304.

## Reaction sequence 72 (genes listed for only part of it)
1. Pyruvate <=> (R)-2-Methylmalate. Reaction R07399. No gene is listed for this step.
2. (R)-2-Methylmalate <=> 2-Methylmaleate. (R)-2-Methylmalate <=> 2-Methylmaleate + H2O (R03896, EC 4.2.1.35). Catalysed by 3-isopropylmalate/(R)-2-methylmalate dehydratase large subunit: BAPAT_1339; 3-isopropylmalate/(R)-2-methylmalate dehydratase small subunit: BAPAT_1340.
3. 2-Methylmaleate <=> D-erythro-3-Methylmalate. 2-Methylmaleate + H2O <=> D-erythro-3-Methylmalate (R03898, EC 4.2.1.35). Catalysed by 3-isopropylmalate/(R)-2-methylmalate dehydratase large subunit: BAPAT_1339; 3-isopropylmalate/(R)-2-methylmalate dehydratase small subunit: BAPAT_1340.
4. D-erythro-3-Methylmalate <=> 2-Oxobutanoate. 2-Oxobutanoate + CO2 + NADH + H+ <=> D-erythro-3-Methylmalate + NAD+ (R00994, EC 1.1.1.85). Catalysed by 3-isopropylmalate dehydrogenase: BAPAT_1338.

## Reaction sequence 73
1. 3-Phospho-D-glycerate <=> 3-Phosphonooxypyruvate. 3-Phospho-D-glycerate + NAD+ <=> 3-Phosphonooxypyruvate + NADH + H+ (R01513, EC 1.1.1.95). Catalysed by D-3-phosphoglycerate dehydrogenase / 2-oxoglutarate reductase: BAPAT_3176.

This pathway is Metabolic pathways - Bacillus anthracis SVA11.
KEGG pathway bans01100
